A KEGG organism pathway
Organism: Corynebacterium pseudotuberculosis CIP 52.97 (Prokaryotes > Bacteria > Actinomycetota > Corynebacterium)
Derived from the reference map by orthology, which does not show that the pathway is active here.

## Reactions
- Thiamin monophosphate => Thiamin diphosphate. ATP + Thiamin monophosphate <=> ADP + Thiamin diphosphate (R00617, EC 2.7.4.16). Catalysed by thiamine-monophosphate kinase: CPCIP5297_04770.
- Thiamin monophosphate => Thiamine. Thiamin monophosphate + H2O <=> Thiamine + Orthophosphate (R02135, EC 3.1.3.100). Catalysed by ribosome biogenesis GTPase / thiamine phosphate phosphatase: rsgA (CPCIP5297_02795).
- Thiamin diphosphate => Thiamin monophosphate. Thiamin diphosphate + H2O <=> Thiamin monophosphate + Orthophosphate (R00615, EC 3.6.1.-). Catalysed by ribosome biogenesis GTPase / thiamine phosphate phosphatase: rsgA.
- Thiamin diphosphate => Thiamin triphosphate. Thiamin diphosphate + ADP <=> Thiamin triphosphate + AMP (R11319, EC 2.7.4.3). Catalysed by adenylate kinase: CPCIP5297_02095.
- D-Glyceraldehyde 3-phosphate + Pyruvate => 1-Deoxy-D-xylulose 5-phosphate. Pyruvate + D-Glyceraldehyde 3-phosphate <=> 1-Deoxy-D-xylulose 5-phosphate + CO2 (R05636, EC 2.2.1.7). Catalysed by 1-deoxy-D-xylulose-5-phosphate synthase: dxs (CPCIP5297_06235).
- [Enzyme]-cysteine + L-Cysteine => [Enzyme]-S-sulfanylcysteine. [Enzyme]-cysteine + L-Cysteine <=> [Enzyme]-S-sulfanylcysteine + L-Alanine (R07460, EC 2.8.1.7). Catalysed by cysteine desulfurase: CPCIP5297_04505.

This pathway is Thiamine metabolism - Corynebacterium pseudotuberculosis CIP 52.97.
KEGG pathway coi00730
Class: Metabolism > Metabolism of cofactors and vitamins
